Peptidoglycan biosynthesis in Campylobacter concisus
Subsystem of 199.901 (emmamglass/Bacterial_Pathogens_GENRE_Database), a genome-scale metabolic model of Campylobacter concisus. It holds 7 reactions and 11 genes.
The model file names no subsystems; reactions are grouped by the subsystem or pathway that their identifiers have in BiGG, VMH, KEGG or MetaCyc, so a group may be only a fragment of its pathway.
Identifiers like cps:CPS_4301 are KEGG genes, often of other species, which seem to stand in for this genome's matching genes.

reaction | equation | compartment | EC | gene rule | PMID
[Poly-N-Acetyl-D-Glucosaminyl-(1->4)-(N-Acetyl-D-Muramoylpentapeptide)]-Diphosphoundecaprenol:[N-Acetyl-D-Glucosaminyl-(1->4)-N-Acetyl-D-Muramoylpentapeptide]-Diphosphoundecaprenol Polysaccharidetransferase | Bactoprenyl diphosphate -> Undecaprenyl-diphospho-N-acetylmuramoyl--N-acetylglucosamine-L-ala-D-glu-meso-2-6-diaminopimeloyl-D-ala-D-ala | cytosol | 2.4.1.129 | cps:CPS_4301 or nja:NSJP_0442 or cpy:Cphy_1337 or ttr:Tter_1376 or ccl:Clocl_3308 | -
Udp-N-Acetyl-D-Glucosamine:Undecaprenyl-Diphospho-N-Acetylmuramoyl-L-Alanyl-Gamma-D-Glutamyl-Meso-2,6-Diaminopimeloyl-D-Alanyl-D-Alanine 4-Beta-N-Acetylglucosaminlytransferase | Undecaprenyl-diphospho-N-acetylmuramoyl-L-alanyl-D-glutamyl-meso-2-6-diaminopimeloyl-D-alanyl-D-alanine + UDP-N-acetylglucosamine <-> Undecaprenyl-diphospho-N-acetylmuramoyl--N-acetylglucosamine-L-ala-D-glu-meso-2-6-diaminopimeloyl-D-ala-D-ala + UDP | cytosol | 2.4.1.227 | cco:CCC13826_1242 | -
Udp-N-Acetylmuramoyl-L-Alanyl-D-Glutamyl-L-Lysine:Alanyl-D-Alanine Ligase (Adp-Forming) | UDP-N-acetylmuramoyl-L-alanyl-D-glutamyl-L-lysine + ATP + Ala-Ala <-> UDP-N-acetylmuramoyl-L-alanyl-D-glutamyl-L-lysyl-D-alanyl-D-alanine + ADP + Phosphate + H+ | cytosol | 6.3.2.10 | net:Neut_0908 or cco:CCC13826_0109 or hmo:HM1_1592 | -
Undecaprenyl-diphosphate phosphohydrolase | Bactoprenyl diphosphate + H2O -> Undecaprenylphosphate + Phosphate + 2 H+ | cytosol | 3.6.1.27 | cco:CCC13826_1734 | -
Udpmurac(Oyl-L-Ala-D-Gamma-Glu-L-Lys-D-Ala-D-Ala):Undecaprenyl-Phosphate Phospho-N-Acetylmuramoyl-Pentapeptide-Transferase | UDPMurAc(oyl-L-Ala-D-gamma-Glu-L-Lys-D-Ala-D-Ala) + Undecaprenylphosphate <-> MurAc(oyl-L-Ala-D-gamma-Glu-L-Lys-D-Ala-D-Ala)-diphospho- undecaprenol + UMP | cytosol | 2.7.8.13 | cco:CCC13826_0564 | -
Udp-N-Acetylmuramoyl-L-Alanyl-Gamma-D-Glutamyl-Meso-2,6-Diaminopimeloyl-D-Alanyl-D-Alanine:Undecaprenyl-Phosphate Phospho-N-Acetylmuramoyl-Pentapeptide-Transferase | Undecaprenylphosphate + UDP-N-acetylmuramoyl-L-alanyl-D-glutamyl-6-carboxy-L-lysyl-D-alanyl- D-alanine <-> UMP + Undecaprenyl-diphospho-N-acetylmuramoyl-L-alanyl-D-glutamyl-meso-2-6-diaminopimeloyl-D-alanyl-D-alanine | cytosol | 2.7.8.13 | cco:CCC13826_0564 | -
Udp-N-Acetyl-D-Glucosamine:N-Acetyl-Alpha-D-Muramyl(Oyl-L-Ala-Gamma-D-Glu-L-Lys-D-Ala-D-Ala)-Diphosphoundecaprenol 4-Beta-N-Acetylglucosaminlytransferase | MurAc(oyl-L-Ala-D-gamma-Glu-L-Lys-D-Ala-D-Ala)-diphospho- undecaprenol + UDP-N-acetylglucosamine <-> Undecaprenyl-diphospho-N-acetylmuramoyl-(N-acetylglucosamine)-L-alanyl-gamma-D-glutamyl-L-lysyl-D-alanyl-D-alanine + UDP | cytosol | 2.4.1.227 | cco:CCC13826_1242 | -